Generated from BioCyc Pathway/Genome Database (bernardnguyen/RetSynth): terminal O-glycans residues modification (via type 2 precursor disaccharide)
Organism: an organism or community that the file does not name
10 reactions and 6 genes.

reaction | equation | compartment | EC | gene rule | PMID
2.4.99.6-RXN | CMP-N-acetyl-beta-neuraminate + beta-D-galactosyl-(1->4)-N-acetyl-beta-D-glucosaminyl-R => alpha-N-acetylneuraminyl-(2->3)-beta-D-galactosyl-(1->4)-N-acetyl-beta-D-glucosaminyl-R + CMP + H+ | CCO-GOLGI-LUM | 2.4.99.6 | HS04994 | -
2.4.1.38-RXN | UDP-alpha-D-galactose + an N-acetyl-beta-D-glucosaminyl-R => beta-D-galactosyl-(1->4)-N-acetyl-beta-D-glucosaminyl-R + H+ + UDP | CCO-CYTOSOL | 2.4.1.38 | HS01519 | -
2.4.1.151-RXN | UDP-alpha-D-galactose + beta-D-galactosyl-(1->4)-N-acetyl-beta-D-glucosaminyl-R => alpha-D-galactosyl-(1,3)-beta-D-galactosyl-(1,4)-N-acetyl-D-glucosaminyl-R + H+ + UDP | CCO-CYTOSOL | 2.4.1.87 | - | -
4-galactosyl-N-acetylglucosaminide 3-alpha-L-fucosyltransferase | GDP-L-fucose + beta-D-galactosyl-(1->4)-N-acetyl-beta-D-glucosaminyl-R => Lewis x epitope + H+ + GDP | CCO-CYTOSOL | 2.4.1.152 | HS10520 | -
RXN-15271 | CMP-N-acetyl-beta-neuraminate + beta-D-galactosyl-(1->4)-N-acetyl-beta-D-glucosaminyl-R => alpha-N-acetylneuraminyl-2,6-beta-D-galactosyl-(1->4)-N-acetyl-beta-D-glucosaminyl-R + CMP + H+ | CCO-CYTOSOL | 2.4.99.1 | HS01118 | -
2.4.1.150-RXN | UDP-N-acetyl-alpha-D-glucosamine + beta-D-galactosyl-(1->4)-N-acetyl-beta-D-glucosaminyl-R => N-acetyl-beta-D-glucosaminyl-(1->6)-beta-D-galactosyl-(1->4)-N-acetyl-beta-D-glucosaminyl-R + UDP + H+ | CCO-CYTOSOL | 2.4.1.150 | HS03475 | -
2.4.1.149-RXN | UDP-N-acetyl-alpha-D-glucosamine + beta-D-galactosyl-(1->4)-N-acetyl-beta-D-glucosaminyl-R => N-acetyl-beta-D-glucosaminyl-1,3-beta-D-galactosyl-1,4-N-acetyl-beta-D-glucosaminyl-R + H+ + UDP | CCO-CYTOSOL | 2.4.1.149 | HS10821 | -
RXN-15276 | UDP-alpha-D-galactose + N-acetyl-beta-D-glucosaminyl-1,3-beta-D-galactosyl-1,4-N-acetyl-beta-D-glucosaminyl-R => i antigen + H+ + UDP | CCO-CYTOSOL | 2.4.1.38 | HS01519 | -
RXN-15277 | UDP-N-acetyl-alpha-D-glucosamine + i antigen => N-acetyl-beta-D-galactosyl-(1,4)-[N-acetyl-beta-D-glucosyl-(1,6)]-N-acetyl-beta-D-glucosaminyl-(1,3)-beta-D-galactosyl-(1,4)-N-acetyl-beta-D-glucosaminyl-R + UDP + H+ | CCO-CYTOSOL | 2.4.1.150 | HS03475 | -
RXN-15278 | UDP-alpha-D-galactose + N-acetyl-beta-D-galactosyl-(1,4)-[N-acetyl-beta-D-glucosyl-(1,6)]-N-acetyl-beta-D-glucosaminyl-(1,3)-beta-D-galactosyl-(1,4)-N-acetyl-beta-D-glucosaminyl-R => I antigen + H+ + UDP | CCO-CYTOSOL | 2.4.1.38 | HS01519 | -